AGORA2 Escherichia coli C844 97: Vitamin B12 metabolism
Organism: Escherichia coli C844 97
21 reactions and 15 genes.

- adenosyl-cobyric acid + 1-Aminopropan-2-ol + ATP → Adenosyl cobinamide + ADP + H+ + phosphate in the cytosol. adenosylcobinamide-phosphate synthase (EC 6.3.1.10), encoded by 1126932.3.1101.peg.
- Adenosyl cobinamide + ATP → Adenosyl cobinamide phosphate + ADP + H+ in the cytosol. Adenosyl cobinamide kinase (EC 2.7.1.156), encoded by ECC84497_RS23210 or (WP_000951862.1 or ECC84497_RS10425).
- Adenosyl cobinamide phosphate + GTP + H+ → Adenosine-GDP-cobinamide + Diphosphate in the cytosol. Adenosyl cobinamide phosphate guanyltransferase (EC 2.7.1.156), encoded by 1126932.3.4517_35.peg.
- Adenosine-GDP-cobinamide + N1-(alpha-D-ribosyl)-5,6-dimethylbenzimidazole → Adenosylcobalamin + GMP + H+ in the cytosol. Adenosylcobalamin 5-phosphate synthase (EC 3.1.3.73), encoded by 1126932.3.4518_37.peg.
- ATP + Cob(I)alamin + H+ ⇌ Adenosylcobalamin + triphosphate(5-) in the cytosol. cob(I)alamin adenosyltransferase (EC 2.5.1.17), no gene assigned.
- ATP + Cobinamide + H+ ⇌ Adenosyl cobinamide + triphosphate(5-) in the cytosol. Cobinamide adenyltransferase (EC 2.5.1.17), encoded by ECC84497_RS06430.
- Adenosyl cobinamide + GTP → Adenosyl cobinamide phosphate + GDP + H+ in the cytosol. Adenosyl cobinamide kinase (GTP) (EC 2.7.1.156), encoded by ECC84497_RS23210 or (WP_000951862.1 or ECC84497_RS10425).
- adenosyl-cobyric acid + D-1-Aminopropan-2-ol O-phosphate + ATP → Adenosyl cobinamide phosphate + ADP + H+ + phosphate in the cytosol. adenosylcobinamide-phosphate synthase (EC 6.3.1.10), encoded by 1126932.3.1101.peg.
- 2 Cob(I)alamin + H+ + NAD+ ⇌ 2 Cob(II)alamin + NADH in the cytosol. NADH cobIIalamin oxidoreductase (EC 1.16.1.4), encoded by ECC84497_RS23115.
- S-Adenosyl-L-methionine + cobalt-precorrin 4 → S-Adenosyl-L-homocysteine + cobalt-precorrin 5 + H+ in the cytosol. precorrin-4 C11-methyltransferase (EC 2.1.1.133), no gene assigned.
- S-Adenosyl-L-methionine + Precorrin 1 ⇌ S-Adenosyl-L-homocysteine + dihydrosirohydrochlorin in the cytosol. S adenosyl L methionine precorrin 1 C methyltransferase, encoded by ECC84497_RS16835.
- S-Adenosyl-L-methionine + Uroporphyrinogen III ⇌ S-Adenosyl-L-homocysteine + H+ + Precorrin 1 in the cytosol. S adenosyl L methionine uroporphyrinogen III C methyltransferase, encoded by ECC84497_RS16835.
- dihydrosirohydrochlorin + NAD+ → H+ + NADH + sirohydrochlorin in the cytosol. sirohydrochlorin dehydrogenase (NAD) (EC 1.3.1.76, 2.1.1.107), encoded by 1126932.3.3292_1_2.peg or 1126932.3.3292_1_2.peg.
- Fe2+ + sirohydrochlorin → 3 H+ + Siroheme in the cytosol. sirohydrochlorin ferrochelatase (EC 2.1.1.107, 1.3.1.76, 4.99.1.4), encoded by ECC84497_RS16835.
- S-Adenosyl-L-methionine + cobalt-precorrin 5 + H2O → Acetaldehyde + S-Adenosyl-L-homocysteine + cobalt-precorrin 6 + H+ in the cytosol. precorrin-5 C1-methyltransferase (EC 2.1.1.-), no gene assigned.
- 2 S-Adenosyl-L-methionine + Coproporphyrinogen III → 2 CO2 + 2 5-Deoxyadenosine + 2 L-methionine + Protoporphyrinogen IX in the cytosol. Oxygen Independent coproporphyrinogen-III oxidase (EC 1.3.99.22), encoded by ECC84497_RS22535.
- 3 Fumarate + Protoporphyrinogen IX → Protoporphyrin + 3 Succinate in the cytosol. protoporphyrinogen oxidase (anaerobic) (EC 1.3.3.4), encoded by ECC84497_RS12470.
- 2 Cob(II)yrinate a,c diamide + NADH → 2 Cob(I)yrinate a,c diamide + H+ + NAD+ in the cytosol. cob(II)yrinic acid a,c-diamide reductase (EC 1.16.8.1), no gene assigned.
- ATP + Cob(I)yrinate a,c diamide + H+ → Adenosyl cobyrinate diamide + triphosphate(5-) in the cytosol. cob(I)yrinic acid a,c-diamide adenosyltransferase (EC 2.5.1.17), encoded by 1126932.3.1250_31.peg or 1126932.3.4500_30.peg.
- ATP + L-threonine → ADP + H+ + L-Threonine O-3-phosphate in the cytosol. L threonine kinase (EC 2.7.1.177), no gene assigned.
- N1-(5-Phospho-alpha-D-ribosyl)-5,6-dimethylbenzimidazole + H2O → phosphate + N1-(alpha-D-ribosyl)-5,6-dimethylbenzimidazole in the cytosol. alpha-ribazole 5-phosphate phosphatase (EC 3.1.3.-), encoded by ECC84497_RS19640.

Genes: 1126932.3.4517_35.peg, 1126932.3.1101.peg, ECC84497_RS23210, WP_000951862.1, ECC84497_RS10425, 1126932.3.4518_37.peg, ECC84497_RS06430, ECC84497_RS23115, ECC84497_RS22535, 1126932.3.1250_31.peg, 1126932.3.4500_30.peg, ECC84497_RS16835, ECC84497_RS12470, ECC84497_RS19640, 1126932.3.3292_1_2.peg